One subsystem of comModel (ruirnunes/MicrobialCommunity), a genome-scale metabolic model of an organism or community that the file does not name: 9 reactions and 10 genes.
The model file names no subsystems; reactions are grouped by the subsystem or pathway that their identifiers have in BiGG, VMH, KEGG or MetaCyc, so a group may be only a fragment of its pathway.

- L-Serine + 5,6,7,8-Tetrahydromethanopterin <-> Glycine + 5,10-Methylenetetrahydromethanopterin + H2O in the cytoplasmic. L-Serine + 5,6,7,8-Tetrahydromethanopterin <=> 5,10-Methylenetetrahydromethanopterin + Glycine + H2O, encoded by Atc_0579_acaldus.
- NADPH + CO2 + H+ <-> NADP+ + Formate in the cytoplasmic. NADPH + CO2 + H+ <=> NADP+ + Formate, encoded by Atc_1650_acaldus.
- D-Glyceraldehyde 3-phosphate + Glycerone phosphate <-> D-Fructose 1,6-bisphosphate in the cytoplasmic. Glycerone phosphate + D-Glyceraldehyde 3-phosphate <=> D-Fructose 1,6-bisphosphate, encoded by Atc_0075_acaldus.
- D-Fructose 1,6-bisphosphate + H2O -> Orthophosphate + D-Fructose 6-phosphate in the cytoplasmic. D-Fructose 1,6-bisphosphate + H2O => D-Fructose 6-phosphate + Orthophosphate, encoded by Atc_0070_acaldus or Atc_2865_acaldus.
- ATP + D-Fructose 6-phosphate -> ADP + D-Fructose 1,6-bisphosphate in the cytoplasmic. ATP + D-Fructose 6-phosphate => ADP + D-Fructose 1,6-bisphosphate, no gene assigned.
- L-Serine + 5,6,7,8-Tetrahydromethanopterin <-> Glycine + 5,10-Methylenetetrahydromethanopterin + H2O in the cytoplasmic. L-Serine + 5,6,7,8-Tetrahydromethanopterin <=> 5,10-Methylenetetrahydromethanopterin + Glycine + H2O, encoded by Afer_1805_aferrooxidans.
- NADP+ + Formate -> NADPH + CO2 + H+ in the cytoplasmic. Formate + NADP+ => CO2 + NADPH + H+, encoded by Afer_0834_aferrooxidans.
- D-Glyceraldehyde 3-phosphate + Glycerone phosphate <-> D-Fructose 1,6-bisphosphate in the cytoplasmic. Glycerone phosphate + D-Glyceraldehyde 3-phosphate <=> D-Fructose 1,6-bisphosphate, encoded by Afer_0177_aferrooxidans.
- D-Fructose 1,6-bisphosphate + H2O -> Orthophosphate + D-Fructose 6-phosphate in the cytoplasmic. D-Fructose 1,6-bisphosphate + H2O => D-Fructose 6-phosphate + Orthophosphate, encoded by Afer_0166_aferrooxidans or Afer_1792_aferrooxidans.

Genes: Atc_0579_acaldus, Atc_1650_acaldus, Atc_0070_acaldus, Atc_2865_acaldus, Atc_0075_acaldus, Afer_1805_aferrooxidans, Afer_0834_aferrooxidans, Afer_0166_aferrooxidans, Afer_1792_aferrooxidans, Afer_0177_aferrooxidans

Subsystem: Methane metabolism